Murein Biosynthesis in an organism or community that the file does not name
Subsystem of E. coli iJR904 (bioasp/meneco-pp), a genome-scale metabolic model of an organism or community that the file does not name. It holds 15 reactions.
The model file names no subsystems; reactions are grouped by the subsystem or pathway that their identifiers have in BiGG, VMH, KEGG or MetaCyc, so a group may be only a fragment of its pathway.

1. Murein polymerizing transglycosylase (MPTG)
   2 Undecaprenyl-diphospho-N-acetylmuramoyl-(N-acetylglucosamine)-L-ala-D-glu-meso-2,6-diaminopimeloyl-D-ala-D-ala [cytosol] => 2 H+ [cytosol] + 2 Undecaprenyl diphosphate [cytosol] + Two linked disacharide pentapeptide murein units (uncrosslinked, middle of chain) [periplasm]

2. Murein crosslinking transpeptidase 1A:(A2pm->D-ala) (periplasm) (MCTP1App)
   Two linked disacharide pentapeptide murein units (uncrosslinked, middle of chain) => Two disacharide linked murein units, pentapeptide crosslinked tetrapeptide (A2pm->D-ala) (middle of chain) + ala-D  (periplasm)

3. Murein D,D-carboxypeptidase (murein5px4p) (periplasm) (MDDCP1pp), EC 3.4.16.4
   H2O + Two disacharide linked murein units, pentapeptide crosslinked tetrapeptide (A2pm->D-ala) (middle of chain) => Two disacharide linked murein units, tetrapeptide corsslinked tetrapeptide (A2pm->D-ala) (middle of chain) + ala-D  (periplasm)

4. Murein L,D-carboxypeptidase (murein5px4p) (periplasm) (MLDCP1App), EC 3.4.17.13
   H2O + Two disacharide linked murein units, pentapeptide crosslinked tetrapeptide (A2pm->D-ala) (middle of chain) => D-Alanyl-D-alanine + Two disacharide linked murein units, tripeptide crosslinked tetrapeptide (A2pm->D-ala) (middle of chain)  (periplasm)

5. Murein crosslinking transpeptidase 1B:(A2pm->A2pm) (periplasm) (MCTP1Bpp)
   Two linked disacharide pentapeptide murein units (uncrosslinked, middle of chain) => D-Alanyl-D-alanine + Two disacharide linked murein units, pentapeptide corsslinked tripeptide (A2pm->A2pm) (middle of chain)  (periplasm)

6. Murein L,D-carboxypeptidase (murein5px3p) (periplasm) (MLDCP3App), EC 3.4.17.13
   H2O + Two disacharide linked murein units, pentapeptide corsslinked tripeptide (A2pm->A2pm) (middle of chain) => D-Alanyl-D-alanine + Two disacharide linked murein units, tripeptide crosslinked tripeptide (A2pm->A2pm) (middle of chain)  (periplasm)

7. Murein D,D-carboxypeptidase (murein5p5p) (periplasm) (MDDCP3pp), EC 3.4.16.4
   H2O + Two linked disacharide pentapeptide murein units (uncrosslinked, middle of chain) => Two linked disacharide pentapeptide and tetrapeptide murein units (uncrosslinked, middle of chain) + ala-D  (periplasm)

8. Murein D,D-carboxypeptidase (murein5p4p) (periplasm) (MDDCP4pp), EC 3.4.16.4
   H2O + Two linked disacharide pentapeptide and tetrapeptide murein units (uncrosslinked, middle of chain) => Two linked disacharide tetrapeptide murein units (uncrosslinked, middle of chain) + ala-D  (periplasm)

9. Murein L,D-carboxypeptidase (murein4p4p) (periplasm) (MLDCP1Bpp), EC 3.4.17.13
   H2O + Two linked disacharide tetrapeptide murein units (uncrosslinked, middle of chain) => Two linked disacharide tetrapeptide and tripeptide murein units (uncrosslinked, middle of chain) + ala-D  (periplasm)

10. Murein L,D-carboxypeptidase (murein4p3p) (periplasm) (MLDCP2Bpp), EC 3.4.17.13
   H2O + Two linked disacharide tetrapeptide and tripeptide murein units (uncrosslinked, middle of chain) => Two linked disacharide tripeptide murein units (uncrosslinked, middle of chain) + ala-D  (periplasm)

11. Murein L,D-carboxypeptidase (murein5p5p) (periplasm) (MLDCP2App), EC 3.4.17.13
   H2O + Two linked disacharide pentapeptide murein units (uncrosslinked, middle of chain) => D-Alanyl-D-alanine + Two linked disacharide pentapeptide and tripeptide murein units (uncrosslinked, middle of chain)  (periplasm)

12. Murein D,D-carboxypeptidase (murein5p3p) (periplasm) (MDDCP5pp), EC 3.4.16.4
   H2O + Two linked disacharide pentapeptide and tripeptide murein units (uncrosslinked, middle of chain) => Two linked disacharide tetrapeptide and tripeptide murein units (uncrosslinked, middle of chain) + ala-D  (periplasm)

13. Murein polymerizing transglycosylase 2 (three linked units) (MPTG2)
   Two linked disacharide pentapeptide murein units (uncrosslinked, middle of chain) [periplasm] + Undecaprenyl-diphospho-N-acetylmuramoyl-(N-acetylglucosamine)-L-ala-D-glu-meso-2,6-diaminopimeloyl-D-ala-D-ala [cytosol] => Three linked disacharide pentapeptide murein units (uncrosslinked, middle of chain) [periplasm] + H+ [cytosol] + Undecaprenyl diphosphate [cytosol]

14. Murein crosslinking transpeptidase 1A:(A2pm->D-ala) (periplasm) (MCTP2App)
   Three linked disacharide pentapeptide murein units (uncrosslinked, middle of chain) => Three disacharide linked murein units (pentapeptide crosslinked tetrapeptide (A2pm->D-ala) tetrapeptide corsslinked tetrapeptide (A2pm->D-ala)) (middle of chain) + 2 ala-D  (periplasm)

15. Murein D,D-carboxypeptidase (murein5px4px4p) (periplasm) (MDDCP2pp), EC 3.4.16.4
   H2O + Three disacharide linked murein units (pentapeptide crosslinked tetrapeptide (A2pm->D-ala) tetrapeptide corsslinked tetrapeptide (A2pm->D-ala)) (middle of chain) => Three disacharide linked murein units (tetrapeptide crosslinked tetrapeptide (A2pm->D-ala) & tetrapeptide corsslinked tetrapeptide (A2pm->D-ala)) (middle of chain) + ala-D  (periplasm)